One subsystem of YL2 (AGStecher/OMM12-Resource), a genome-scale metabolic model of Bifidobacterium animalis: 9 reactions and 7 genes.

reaction | equation | compartment | EC | gene rule | PMID
Amylomaltase (maltotriose) | Maltose + Amylotriose <-> D-Glucose + Maltotetraose | cytosol | 2.4.1.25, 2.4.1.3 | QQQ90563_1 or QQQ90925_1 | -
Amylomaltase (maltotetraose) | Maltose + Maltotetraose <-> D-Glucose + Maltopentaose | cytosol | 2.4.1.25, 2.4.1.3 | QQQ90563_1 or QQQ90925_1 | -
Amylomaltase (maltopentaose) | Maltose + Maltopentaose <-> D-Glucose + Maltohexaose | cytosol | 2.4.1.25, 2.4.1.3 | QQQ90563_1 or QQQ90925_1 | -
Amylomaltase (maltohexaose) | Maltose + Maltohexaose <-> D-Glucose + Maltoheptaose | cytosol | 2.4.1.25, 2.4.1.3 | QQQ90563_1 or QQQ90925_1 | -
alpha or beta glcosidase (acting on maltotridecaose) | 6 H2O + Maltotridecaose-e0 -> D-Glucose + 6 Maltose | extracellular space | 3.2.1.1 | QQQ90076_1 or QQQ90924_1 or QQQ90943_1 | -
alpha or beta glcosidase (acting on maltooctaose) | 3 H2O + Maltooctaose-e0 -> 4 Maltose | extracellular space | 3.2.1.1 | QQQ90076_1 or QQQ90924_1 or QQQ90943_1 | -
alpha or beta glcosidase (acting on maltohexose) | 2 H2O + Maltohexaose-e0 -> 3 Maltose | extracellular space | 3.2.1.1 | QQQ90076_1 or QQQ90924_1 or QQQ90943_1 | -
alpha or beta glcosidase (acting on maltoundecaose) | 5 H2O + Maltoundecaose-e0 -> D-Glucose + 5 Maltose | extracellular space | 3.2.1.1 | QQQ90076_1 or QQQ90924_1 or QQQ90943_1 | -
debranching enzyme, glycogen α-1,6-glucanohydrolase | H2O + Glycogen -> Maltose + Amylotriose | extracellular space | 3.2.1.68 | QQQ90560_1 or QQQ91089_1 | -

Subsystem: starch degradation II